Cardiolipin Biosynthesis CL(10:0/i-16:0/a-17:0/18:0) (SMP0181765)

Organism: Homo sapiens
Category: Metabolite Pathway / Metabolic

Description
Cardiolipin (CL) is an important component of the inner mitochondrial membrane where it constitutes about 20% of the total lipid composition. It is essential for the optimal function of numerous enzymes that are involved in mitochondrial energy metabolism (Wikipedia). Cardiolipin biosynthesis occurs mainly in the mitochondria, but there also exists an alternative synthesis route for CDP-diacylglycerol that takes place in the endoplasmic reticulum. This second route may supplement this pathway. All membrane-localized enzymes are coloured dark green in the image. First, dihydroxyacetone phosphate (or glycerone phosphate) from glycolysis is used by the cytosolic enzyme glycerol-3-phosphate dehydrogenase [NAD(+)] to synthesize sn-glycerol 3-phosphate. Second, the mitochondrial outer membrane enzyme glycerol-3-phosphate acyltransferase esterifies an acyl-group to the sn-1 position of sn-glycerol 3-phosphate to form 1-acyl-sn-glycerol 3-phosphate (lysophosphatidic acid or LPA). Third, the enzyme 1-acyl-sn-glycerol-3-phosphate acyltransferase converts LPA into phosphatidic acid (PA or 1,2-diacyl-sn-glycerol 3-phosphate) by esterifying an acyl-group to the sn-2 position of the glycerol backbone. PA is then transferred to the inner mitochondrial membrane to continue cardiolipin synthesis. Fourth, magnesium-dependent phosphatidate cytidylyltransferase catalyzes the conversion of PA into CDP-diacylglycerol. Fifth, CDP-diacylglycerol--glycerol-3-phosphate 3-phosphatidyltransferase synthesizes phosphatidylglycerophosphate (PGP). Sixth, phosphatidylglycerophosphatase and protein-tyrosine phosphatase dephosphorylates PGP to form phosphatidylglycerol (PG). Last, cardiolipin synthase catalyzes the synthesis of cardiolipin by transferring a phosphatidyl group from a second CDP-diacylglycerol to PG. It requires a divalent metal cation cofactor.

References
PMID 16678169, PMID 21173190, PMID 22409430, PMID 18238778, PMID 16460752, PMID 24549054, PMID 7772607, PMID 14702039, PMID 17974005